# Cardiolipin Biosynthesis CL(i-12:0/a-15:0/i-20:0/i-22:0) (SMP0050036, PW050944)

Organism: Homo sapiens
Category: Disease

## Description
Cardiolipin (CL) is an important component of the inner mitochondrial membrane where it constitutes about 20% of the total lipid composition. It is essential for the optimal function of numerous enzymes that are involved in mitochondrial energy metabolism. (Wikipedia) Cardiolipin biosynthesis occurs mainly in the mitochondria, but there also exists an alternative synthesis route for CDP-diacylglycerol that takes place in the endoplasmic reticulum. This second route may supplement this pathway. All membrane-localized enzymes are coloured dark green in the image. First, dihydroxyacetone phosphate (or glycerone phosphate) from glycolysis is used by the cytosolic enzyme glycerol-3-phosphate dehydrogenase [NAD(+)] to synthesize sn-glycerol 3-phosphate. Second, the mitochondrial outer membrane enzyme glycerol-3-phosphate acyltransferase esterifies an acyl-group to the sn-1 position of sn-glycerol 3-phosphate to form 1-acyl-sn-glycerol 3-phosphate (lysophosphatidic acid or LPA). Third, the enzyme 1-acyl-sn-glycerol-3-phosphate acyltransferase converts LPA into phosphatidic acid (PA or 1,2-diacyl-sn-glycerol 3-phosphate) by esterifying an acyl-group to the sn-2 position of the glycerol backbone. PA is then transferred to the inner mitochondrial membrane to continue cardiolipin synthesis. Fourth, magnesium-dependent phosphatidate cytidylyltransferase catalyzes the conversion of PA into CDP-diacylglycerol. Fifth, CDP-diacylglycerol--glycerol-3-phosphate 3-phosphatidyltransferase synthesizes phosphatidylglycerophosphate (PGP). Sixth, phosphatidylglycerophosphatase and protein-tyrosine phosphatase dephosphorylates PGP to form phosphatidylglycerol (PG). Last, cardiolipin synthase catalyzes the synthesis of cardiolipin by transferring a phosphatidyl group from a second CDP-diacylglycerol to PG. It requires a divalent metal cation cofactor. Newly synthesized cardiolipins undergo remodeling, a process carried out by the enzyme tafazzin. A mutated tafazzin gene disrupts this post-synthetic remodeling and causes Barth syndrome (BTHS), an X-linked human disease (PMID: 16973164). BTHS patients seem to lack acyl specificity and consequently, many potential cardiolipin species can exist (PMID: 16226238).

## Proteins
Phosphatidate cytidylyltransferase 2 (CDS2, O95674); Cardiolipin synthase (CRLS1, Q9UJA2); CDP-diacylglycerol--glycerol-3-phosphate 3-phosphatidyltransferase, mitochondrial (PGS1, Q32NB8); Glycerol-3-phosphate acyltransferase 1, mitochondrial (GPAM, Q9HCL2); Glycerol-3-phosphate dehydrogenase [NAD(+)], cytoplasmic (GPD1, P21695); Phosphatidylglycerophosphatase and protein-tyrosine phosphatase 1 (PTPMT1, Q8WUK0); 1-acyl-sn-glycerol-3-phosphate acyltransferase epsilon (AGPAT5, Q9NUQ2)

## Metabolites
Anteisopentadecanoyl-CoA; CDP-DG(i-12:0/a-15:0); CDP-DG(i-20:0/i-22:0); CL(i-12:0/a-15:0/i-20:0/i-22:0); Coenzyme A; Cytidine monophosphate; Cytidine triphosphate; Dihydroxyacetone phosphate; Glycerol 3-phosphate; Hydrogen Ion; Isododecanoyl-CoA; LPA(i-12:0/0:0); NAD; NADH; PA(i-12:0/a-15:0); PG(i-12:0/a-15:0); PGP(i-12:0/a-15:0); Phosphate; Pyrophosphate; Water

## Reactions and transport
1. NADH + Dihydroxyacetone phosphate + Hydrogen Ion => NAD + Glycerol 3-phosphate; catalyst: Glycerol-3-phosphate dehydrogenase [NAD(+)], cytoplasmic (GPD1)
2. Isododecanoyl-CoA + Glycerol 3-phosphate => Coenzyme A + LPA(i-12:0/0:0); catalyst: Glycerol-3-phosphate acyltransferase 1, mitochondrial (GPAM)
3. LPA(i-12:0/0:0) + Anteisopentadecanoyl-CoA => Coenzyme A + PA(i-12:0/a-15:0); catalyst: 1-acyl-sn-glycerol-3-phosphate acyltransferase epsilon (AGPAT5)
4. Cytidine triphosphate + PA(i-12:0/a-15:0) => CDP-DG(i-12:0/a-15:0) + Pyrophosphate; catalyst: Phosphatidate cytidylyltransferase 2 (CDS2); EC 2.7.7.41
5. CDP-DG(i-12:0/a-15:0) + Glycerol 3-phosphate => Cytidine monophosphate + PGP(i-12:0/a-15:0); catalyst: CDP-diacylglycerol--glycerol-3-phosphate 3-phosphatidyltransferase, mitochondrial (PGS1); EC 2.7.8.5
6. Water + PGP(i-12:0/a-15:0) => PG(i-12:0/a-15:0) + Phosphate; catalyst: Phosphatidylglycerophosphatase and protein-tyrosine phosphatase 1 (PTPMT1)
7. CDP-DG(i-20:0/i-22:0) + PG(i-12:0/a-15:0) => Cytidine monophosphate + CL(i-12:0/a-15:0/i-20:0/i-22:0); catalyst: Cardiolipin synthase (CRLS1)

## Linked pathways
Glycolysis via Dihydroxyacetone phosphate

## References
PMID 16678169, PMID 21173190, PMID 22409430, PMID 18238778, PMID 16460752, PMID 24549054, PMID 7772607, PMID 14702039, PMID 17974005